One subsystem of AGORA2 Helicobacter pylori CPY1124, a genome-scale metabolic model of Helicobacter pylori CPY1124, version 2.01: 19 reactions and 8 genes.
Reactions are grouped by the subsystem they have in other AGORA2 strains.

reaction | equation | compartment | EC | gene rule | PMID
S-adenosylmethione:2-demthylmenaquinone methyltransferase (menaquinone 8) | 2-Demethylmenaquinone 8 + S-Adenosyl-L-methionine ⇌ S-Adenosyl-L-homocysteine + H+ + Menaquinone 8 | cytoplasm | - | 992013.3.1542.peg | -
Chorismate dehydratase | chorismate → 3-[(1-Carboxyvinyl)oxy]benzoate + H2O | cytoplasm | - | 992013.3.924.peg | -
Aminodeoxyfutalosine synthase | 3-[(1-Carboxyvinyl)oxy]benzoate + S-Adenosyl-L-methionine + H2O → 6-Amino-6-deoxyfutalosine + Bicarbonate + L-methionine | cytoplasm | - | 992013.3.787.peg | -
Aminodeoxyfutalosine deaminase | 6-Amino-6-deoxyfutalosine + H2O → Futalosinate + Ammonium | cytoplasm | - | 992013.3.335.peg | -
Futalosine hydrolase | Futalosinate + H2O → Dehypoxanthine futalosinate + Hypoxanthine | cytoplasm | - | 992013.3.335.peg | -
Dehypoxanthine futalosine:S-adenosyl-L-methionine oxidoreductase (cyclizing) | S-Adenosyl-L-methionine + Dehypoxanthine futalosinate → Cyclic dehypoxanthine futalosine + 5-Deoxyadenosine + H+ + L-methionine | cytoplasm | - | 992013.3.789.peg | -
1,4-dihydroxy-6-naphthoate synthase (predicted reaction) | Cyclic dehypoxanthine futalosine → 1,4-dihydroxy-6-naphthoate + D-Glyceraldehyde | cytoplasm | - | 992013.3.368.peg | -
1,4-dihydroxy-6-naphthoate octaprenyltransferase (predicted reaction) | 1,4-dihydroxy-6-naphthoate + H+ + all-trans-Octaprenyl diphosphate → 2-Demethylmenaquinol 8 + CO2 + Diphosphate | cytoplasm | - | 992013.3.70.peg or 992013.3.570.peg | -
S-adenosylmethione:2-demthylmenaquinole methyltransferase (menaquinone 8) | 2-Demethylmenaquinol 8 + S-Adenosyl-L-methionine → S-Adenosyl-L-homocysteine + H+ + Menaquinol 8 | cytoplasm | 2.1.1.163 | - | -
Aminodeoxyfutalosine nucleosidase | 6-Amino-6-deoxyfutalosine + H2O → Adenine + Dehypoxanthine futalosinate + H+ | cytoplasm | - | 992013.3.335.peg | -
Chorismate pyruvate lyase | chorismate → 4-hydroxybenzoate + Pyruvate | cytoplasm | 4.1.3.40 | - | -
Hydroxybenzoate octaprenyltransferase | 4-hydroxybenzoate + all-trans-Octaprenyl diphosphate → 3-Octaprenyl-4-hydroxybenzoate + Diphosphate | cytoplasm | 2.5.1.39 | - | -
Octaprenyl-hydroxybenzoate decarboxylase | 3-Octaprenyl-4-hydroxybenzoate + H+ → 2-Octaprenylphenol + CO2 | cytoplasm | 4.1.1.- | - | -
2-Octaprenylphenol hydroxylase (anaerobic) | 2-Octaprenylphenol + 2 ATP + 3 H2O + NAD+ → 2-Octaprenyl-6-hydroxyphenol + 2 ADP + 3 H+ + NADH + 2 phosphate | cytoplasm | - | - | -
2-octaprenyl-6-hydroxyphenol methylase | 2-Octaprenyl-6-hydroxyphenol + S-Adenosyl-L-methionine → 2-Octaprenyl-6-methoxyphenol + S-Adenosyl-L-homocysteine + H+ | cytoplasm | 2.1.1.222, 2.1.1.64 | - | -
2-octaprenyl-6-methoxyphenol hydroxylase (anaerobic) | 2-Octaprenyl-6-methoxyphenol + 2 ATP + 3 H2O + NAD+ → 2-Octaprenyl-6-methoxy-1,4-benzoquinol + 2 ADP + 3 H+ + NADH + 2 phosphate | cytoplasm | 1.14.13.- | - | -
2-Octaprenyl-6-methoxy-benzoquinol methylase | 2-Octaprenyl-6-methoxy-1,4-benzoquinol + S-Adenosyl-L-methionine → 2-Octaprenyl-3-methyl-6-methoxy- 1,4-benzoquinol + S-Adenosyl-L-homocysteine + H+ | cytoplasm | 2.1.1.201 | - | -
2-Octaprenyl-3-methyl-6-methoxy-1,4-benzoquinol hydroxylase (anaerobic) | 2-Octaprenyl-3-methyl-6-methoxy- 1,4-benzoquinol + 2 ATP + 3 H2O + NAD+ → 2-Octaprenyl-3-methyl-5-hydroxy-6-methoxy-1,4-benzoquinol + 2 ADP + 3 H+ + NADH + 2 phosphate | cytoplasm | 1.14.13.- | - | -
3-Dimethylubiquinonol 3-methyltransferase | 2-Octaprenyl-3-methyl-5-hydroxy-6-methoxy-1,4-benzoquinol + S-Adenosyl-L-methionine → S-Adenosyl-L-homocysteine + H+ + Ubiquinol-8 | cytoplasm | 2.1.1.64 | - | -

Subsystem: Ubiquinone and other terpenoid-quinone biosynthesis